328812.163 (emmamglass/ProbioticsAndWomensHealth): Glutathione metabolism
Organism: Parabacteroides goldsteinii
8 reactions and 10 genes.
The model file names no subsystems; reactions are grouped by the subsystem or pathway that their identifiers have in BiGG, VMH, KEGG or MetaCyc, so a group may be only a fragment of its pathway.
The model names genes by KEGG entries, such as hpaz:K756_11830. These are probably homologs, not this organism's own genes.

1. (5-Glutamyl)-peptide:amino-acid 5-glutamyltransferase, EC 2.3.2.2
   R-S-Glutathione + H2O <-> R-S-Cysteinylglycine + L-Glutamate  (cytosol)
   Genes: hpaz:K756_11830

2. Glutathione Gamma-Glutamylaminopeptidase, EC 2.3.2.2, 3.4.19.13
   H2O + GSH <-> L-Glutamate + Cys-Gly  (cytosol)
   Genes: hpaz:K756_11830

3. L-cysteinylglycine dipeptidase, EC 3.4.11.1, 3.4.11.2, 3.4.11.23
   Cys-Gly + H2O <-> Glycine + L-Cysteine  (cytosol)
   Genes: nur:ATY38_14835 or pdi:BDI_2582 or pdi:BDI_0965 or pdi:BDI_2092 or nco:AAW31_09975 or selt:BCS37_04265

4. Cytosol Aminopeptidase, EC 3.4.11.1, 3.4.11.2, 3.4.11.23
   R-S-Cysteinylglycine + H2O <-> Glycine + R-S-Alanine  (cytosol)
   Genes: nur:ATY38_14835 or pdi:BDI_2582 or pdi:BDI_0965 or pdi:BDI_2092 or nco:AAW31_09975 or selt:BCS37_04265

5. Glutathione:L-Amino-Acid 5-Glutamyltransferase, EC 2.3.2.2
   L-Amino acid + GSH <-> (5-L-Glutamyl)-L-amino acid + Cys-Gly  (cytosol)
   Genes: hpaz:K756_11830

6. Isocitrate Dehydrogenase (Nadp+), EC 1.1.1.42
   NADP + Isocitrate -> NADPH + CO2 + 2-Oxoglutarate  (cytosol)
   Genes: parc:CI960_09090

7. Glutathione Reductase (Nadph), EC 1.6.4.2, 1.8.1.7
   Oxidized glutathione + NADPH + H+ <-> NADP + 2 GSH  (cytosol)
   Genes: llm:llmg_2331

8. GLUTATHIONE PEROXIDASE 6, EC 1.11.1.9
   H2O2 + 2 GSH -> 2 H2O + Oxidized glutathione  (cytosol)
   Genes: pce:PECL_1143

Genes: nur:ATY38_14835, pdi:BDI_2582, pdi:BDI_0965, pdi:BDI_2092, nco:AAW31_09975, selt:BCS37_04265, llm:llmg_2331, hpaz:K756_11830, pce:PECL_1143, parc:CI960_09090